Cardiolipin Biosynthesis CL(15:0/a-17:0/24:0/i-24:0) (SMP0222703)

Organism: Homo sapiens
Category: Metabolite Pathway / Metabolic

Description:
Cardiolipin (CL) is an important component of the inner mitochondrial membrane where it constitutes about 20% of the total lipid composition. It is essential for the optimal function of numerous enzymes that are involved in mitochondrial energy metabolism (Wikipedia). Cardiolipin biosynthesis occurs mainly in the mitochondria, but there also exists an alternative synthesis route for CDP-diacylglycerol that takes place in the endoplasmic reticulum. This second route may supplement this pathway. All membrane-localized enzymes are coloured dark green in the image. First, dihydroxyacetone phosphate (or glycerone phosphate) from glycolysis is used by the cytosolic enzyme glycerol-3-phosphate dehydrogenase [NAD(+)] to synthesize sn-glycerol 3-phosphate. Second, the mitochondrial outer membrane enzyme glycerol-3-phosphate acyltransferase esterifies an acyl-group to the sn-1 position of sn-glycerol 3-phosphate to form 1-acyl-sn-glycerol 3-phosphate (lysophosphatidic acid or LPA). Third, the enzyme 1-acyl-sn-glycerol-3-phosphate acyltransferase converts LPA into phosphatidic acid (PA or 1,2-diacyl-sn-glycerol 3-phosphate) by esterifying an acyl-group to the sn-2 position of the glycerol backbone. PA is then transferred to the inner mitochondrial membrane to continue cardiolipin synthesis. Fourth, magnesium-dependent phosphatidate cytidylyltransferase catalyzes the conversion of PA into CDP-diacylglycerol. Fifth, CDP-diacylglycerol--glycerol-3-phosphate 3-phosphatidyltransferase synthesizes phosphatidylglycerophosphate (PGP). Sixth, phosphatidylglycerophosphatase and protein-tyrosine phosphatase dephosphorylates PGP to form phosphatidylglycerol (PG). Last, cardiolipin synthase catalyzes the synthesis of cardiolipin by transferring a phosphatidyl group from a second CDP-diacylglycerol to PG. It requires a divalent metal cation cofactor.

Reactions among these elements:
1. Dihydroxyacetone phosphate + NADH => Glycerol 3-phosphate + NAD; enzyme: Glycerol-3-phosphate dehydrogenase [NAD(+)], cytoplasmic (GPD1)
2. CDP-DG(15:0/15:0) + Glycerol 3-phosphate => PGP(15:0/15:0) + Cytidine monophosphate; enzyme: CDP-diacylglycerol--glycerol-3-phosphate 3-phosphatidyltransferase, mitochondrial

Proteins:
Glycerol-3-phosphate dehydrogenase [NAD(+)], cytoplasmic (GPD1, P21695); 1-Acyl-sn-glycerol-3-phosphate acyltransferase epsilon (AGPAT5, Q9NUQ2); Phosphatidate cytidylyltransferase 2 (CDS2, O95674); CDP-diacylglycerol--glycerol-3-phosphate 3-phosphatidyltransferase, mitochondrial (PGS1, Q32NB8); Phosphatidylglycerophosphatase and protein-tyrosine phosphatase 1 (PTPMT1, Q8WUK0); Cardiolipin synthase (CRLS1, Q9UJA2); Glycerol-3-phosphate acyltransferase

Genes in the diagram:
GPAM

Metabolites:
CDP-DG(15:0/15:0); Coenzyme A; Cytidine monophosphate; Cytidine triphosphate; Dihydroxyacetone phosphate; Glycerol 3-phosphate; Hydrogen Ion; LysoPA(15:0/0:0); NAD; NADH; Oleoyl-CoA; PA(15:0/15:0); PG(16:0/16:0); PGP(15:0/15:0); Phosphate; Pyrophosphate; Tetradecanoyl-CoA ; Water

References:
PMID 16678169, PMID 21173190, PMID 22409430, PMID 18238778, PMID 16460752, PMID 24549054, PMID 7772607, PMID 14702039, PMID 17974005